thiamine diphosphate biosynthesis III (Staphylococcus) in an organism or community that the file does not name
Subsystem of bsubtilis (hollowjellyfish0405/GEM-Analysis-gapseq-AlphaGEM-Zebrafish), a genome-scale metabolic model of an organism or community that the file does not name. It holds 4 reactions and 2 genes.

- ATP + Thiamin -> H+ + TPP + AMP in the cytosol. ATP:thiamine diphosphotransferase (EC 2.7.6.2), encoded by sp_O34664_O34664.
- TPP + ATP -> ADP + Thiamin triphosphate in the cytosol. ATP:thiamine-diphosphate phosphotransferase (EC 2.7.6.2), encoded by sp_O34664_O34664.
- 4-Methyl-5--2-phosphoethyl-thiazole + 4-Amino-2-methyl-5-diphosphomethylpyrimidine -> PPi + Thiamine phosphate in the cytosol. 2-methyl-4-amino-5-hydroxymethylpyrimidine-diphosphate:4-methyl-5-(2-phosphoethyl)-thiazole 2-methyl-4-aminopyridine-5-methenyltransferase (EC 2.5.1.3), encoded by sp_P39594_P39594.
- H+ + 4-Amino-2-methyl-5-diphosphomethylpyrimidine + 2-(2-Carboxy-4-methylthiazol-5-yl)ethyl phosphate -> PPi + CO2 + Thiamine phosphate in the cytosol. thiamine-phosphate diphosphorylase (EC 2.5.1.3), encoded by sp_P39594_P39594.